Cardiolipin Biosynthesis CL(i-13:0/i-14:0/i-19:0/a-13:0) (SMP0057774, PW058699)

Organism: Homo sapiens
Category: Disease

Reactions:
1. NADH + Dihydroxyacetone phosphate + Hydrogen Ion => NAD + Glycerol 3-phosphate; enzyme: Glycerol-3-phosphate dehydrogenase [NAD(+)], cytoplasmic (GPD1)
2. Isotridecanoyl-CoA + Glycerol 3-phosphate => Coenzyme A + LPA(i-13:0/0:0); enzyme: Glycerol-3-phosphate acyltransferase 1, mitochondrial (GPAM)
3. LPA(i-13:0/0:0) + Isotetradecanoyl-CoA => Coenzyme A + PA(i-13:0/i-14:0); enzyme: 1-acyl-sn-glycerol-3-phosphate acyltransferase epsilon (AGPAT5)
4. Cytidine triphosphate + PA(i-13:0/i-14:0) => CDP-DG(i-13:0/i-14:0) + Pyrophosphate; enzyme: Phosphatidate cytidylyltransferase 2 (CDS2); EC 2.7.7.41
5. CDP-DG(i-13:0/i-14:0) + Glycerol 3-phosphate => Cytidine monophosphate + PGP(i-13:0/i-14:0); enzyme: CDP-diacylglycerol--glycerol-3-phosphate 3-phosphatidyltransferase, mitochondrial (PGS1); EC 2.7.8.5
6. Water + PGP(i-13:0/i-14:0) => Phosphate + PG(i-13:0/i-14:0); enzyme: Phosphatidylglycerophosphatase and protein-tyrosine phosphatase 1 (PTPMT1)
7. CDP-DG(i-19:0/a-13:0) + PG(i-13:0/i-14:0) => Cytidine monophosphate + CL(i-13:0/i-14:0/i-19:0/a-13:0); enzyme: Cardiolipin synthase (CRLS1)

Linked pathways:
Glycolysis via Dihydroxyacetone phosphate

Proteins:
Phosphatidate cytidylyltransferase 2 (CDS2, O95674); Cardiolipin synthase (CRLS1, Q9UJA2); CDP-diacylglycerol--glycerol-3-phosphate 3-phosphatidyltransferase, mitochondrial (PGS1, Q32NB8); Glycerol-3-phosphate acyltransferase 1, mitochondrial (GPAM, Q9HCL2); Glycerol-3-phosphate dehydrogenase [NAD(+)], cytoplasmic (GPD1, P21695); Phosphatidylglycerophosphatase and protein-tyrosine phosphatase 1 (PTPMT1, Q8WUK0); 1-acyl-sn-glycerol-3-phosphate acyltransferase epsilon (AGPAT5, Q9NUQ2)

Metabolites:
CDP-DG(i-13:0/i-14:0); CDP-DG(i-19:0/a-13:0); CL(i-13:0/i-14:0/i-19:0/a-13:0); Coenzyme A; Cytidine monophosphate; Cytidine triphosphate; Dihydroxyacetone phosphate; Glycerol 3-phosphate; Hydrogen Ion; Isotetradecanoyl-CoA; Isotridecanoyl-CoA; LPA(i-13:0/0:0); NAD; NADH; PA(i-13:0/i-14:0); PG(i-13:0/i-14:0); PGP(i-13:0/i-14:0); Phosphate; Pyrophosphate; Water

Description:
Cardiolipin (CL) is an important component of the inner mitochondrial membrane where it constitutes about 20% of the total lipid composition. It is essential for the optimal function of numerous enzymes that are involved in mitochondrial energy metabolism. (Wikipedia) Cardiolipin biosynthesis occurs mainly in the mitochondria, but there also exists an alternative synthesis route for CDP-diacylglycerol that takes place in the endoplasmic reticulum. This second route may supplement this pathway. All membrane-localized enzymes are coloured dark green in the image. First, dihydroxyacetone phosphate (or glycerone phosphate) from glycolysis is used by the cytosolic enzyme glycerol-3-phosphate dehydrogenase [NAD(+)] to synthesize sn-glycerol 3-phosphate. Second, the mitochondrial outer membrane enzyme glycerol-3-phosphate acyltransferase esterifies an acyl-group to the sn-1 position of sn-glycerol 3-phosphate to form 1-acyl-sn-glycerol 3-phosphate (lysophosphatidic acid or LPA). Third, the enzyme 1-acyl-sn-glycerol-3-phosphate acyltransferase converts LPA into phosphatidic acid (PA or 1,2-diacyl-sn-glycerol 3-phosphate) by esterifying an acyl-group to the sn-2 position of the glycerol backbone. PA is then transferred to the inner mitochondrial membrane to continue cardiolipin synthesis. Fourth, magnesium-dependent phosphatidate cytidylyltransferase catalyzes the conversion of PA into CDP-diacylglycerol. Fifth, CDP-diacylglycerol--glycerol-3-phosphate 3-phosphatidyltransferase synthesizes phosphatidylglycerophosphate (PGP). Sixth, phosphatidylglycerophosphatase and protein-tyrosine phosphatase dephosphorylates PGP to form phosphatidylglycerol (PG). Last, cardiolipin synthase catalyzes the synthesis of cardiolipin by transferring a phosphatidyl group from a second CDP-diacylglycerol to PG. It requires a divalent metal cation cofactor. Newly synthesized cardiolipins undergo remodeling, a process carried out by the enzyme tafazzin. A mutated tafazzin gene disrupts this post-synthetic remodeling and causes Barth syndrome (BTHS), an X-linked human disease (PMID: 16973164). BTHS patients seem to lack acyl specificity and consequently, many potential cardiolipin species can exist (PMID: 16226238).

References:
PMID 16678169, PMID 21173190, PMID 22409430, PMID 18238778, PMID 16460752, PMID 24549054, PMID 7772607, PMID 14702039, PMID 17974005